One subsystem of Methylibium_0 (cgj-tang/MAMBO_MCMC_run), a genome-scale metabolic model of an organism or community that the file does not name: 14 reactions and 25 genes.
The model file names no subsystems; reactions are grouped by the subsystem or pathway that their identifiers have in BiGG, VMH, KEGG or MetaCyc, so a group may be only a fragment of its pathway.

1. (S)-3-Hydroxyisobutyryl-CoA hydro-lyase, EC 4.2.1.17
   H2O + Methacrylyl-CoA ⇌ (S)-3-Hydroxyisobutyryl-CoA  (cytosol_0)
   Genes: (kb|g.1421.peg.3324) or (kb|g.1421.peg.657) or (kb|g.1421.peg.4043) or (kb|g.1421.peg.873) or (kb|g.1421.peg.3944) or (kb|g.1421.peg.994) or (kb|g.1421.peg.3929) or (kb|g.1421.peg.2737)

2. (2S,3S)-3-hydroxy-2-methylbutanoyl-CoA:NAD+ oxidoreductase, EC 1.1.1.178, 1.1.1.35
   NAD + 2-methyl-3-hydroxy-butyryl-CoA ⇌ NADH + H+ + 2-Methylacetoacetyl-CoA  (cytosol_0)
   Genes: unknown gene and ((kb|g.1421.peg.3944) or (kb|g.1421.peg.994))

3. Propanoyl-CoA:acetyl-CoA C-acyltransferase, EC 2.3.1.16, 2.3.1.9
   Acetyl-CoA + Propionyl-CoA ⇌ CoA + 2-Methylacetoacetyl-CoA  (cytosol_0)
   Genes: (kb|g.1421.peg.869) or (kb|g.1421.peg.70) or (kb|g.1421.peg.692)

4. L-Leucine:2-oxoglutarate aminotransferase, EC 2.6.1.42, 2.6.1.6, 2.6.1.67
   2-Oxoglutarate + L-Leucine ⇌ L-Glutamate + 4MOP  (cytosol_0)
   Genes: kb|g.1421.peg.2094

5. L-Isoleucine:2-oxoglutarate aminotransferase, EC 2.6.1.42
   2-Oxoglutarate + L-Isoleucine ⇌ L-Glutamate + 3MOP  (cytosol_0)
   Genes: kb|g.1421.peg.2094

6. L-Valine:2-oxoglutarate aminotransferase, EC 2.6.1.42, 2.6.1.6
   2-Oxoglutarate + L-Valine ⇌ L-Glutamate + 3-Methyl-2-oxobutanoate  (cytosol_0)
   Genes: kb|g.1421.peg.2094

7. 3-Methylbutanoyl-CoA:(acceptor) 2,3-oxidoreductase, EC 1.3.8.4, 1.3.99.10, 1.3.99.3
   FADH2 + Dimethylacryloyl-CoA → FAD + Isovaleryl-CoA  (cytosol_0)
   Genes: kb|g.1421.peg.2991

8. Propanoyl-CoA:carbon-dioxide ligase (ADP-forming), EC 6.4.1.3
   ATP + Propionyl-CoA + H2CO3 ⇌ ADP + Phosphate + H+ + D-methylmalonyl-CoA  (cytosol_0)
   Genes: (kb|g.1421.peg.4015) or (kb|g.1421.peg.4014)

9. 2 Methyl 3 oxopropanoyl CoA 2 epimerase, EC 5.1.99.1
   L-methylmalonyl-CoA ⇌ D-methylmalonyl-CoA  (cytosol_0)
   Genes: kb|g.1421.peg.4021

10. (S)-3-Hydroxy-3-methylglutaryl-CoA hydro-lyase, EC 4.2.1.18
   HMG-CoA ⇌ H2O + 3-Methylglutaconyl-CoA  (cytosol_0)
   Genes: (kb|g.1421.peg.2951) or (kb|g.1421.peg.3675)

11. 3-Methylcrotonoyl-CoA:carbon-dioxide ligase (ADP-forming), EC 6.4.1.4
   ATP + H2CO3 + Dimethylacryloyl-CoA ⇌ ADP + Phosphate + H+ + 3-Methylglutaconyl-CoA  (cytosol_0)
   Genes: (kb|g.1421.peg.2449) or ((kb|g.1421.peg.2077) and unknown gene)

12. 2 Methyl 3 oxopropanoyl CoA CoA carbonylmutase, EC 5.4.99.2
   L-methylmalonyl-CoA ⇌ Succinyl-CoA  (cytosol_0)
   Genes: (kb|g.1421.peg.4054) or (kb|g.1421.peg.3942) or (kb|g.1421.peg.3740)

13. L-Alanine:3-oxopropanoate aminotransferase, EC 2.6.1.18
   L-Alanine + 3-Oxo-2-methylpropanoate ⇌ Pyruvate + L-3-Amino-isobutyrate  (cytosol_0)
   Genes: (kb|g.1421.peg.271) or (kb|g.1421.peg.143)

14. (2S,3S)-3-Hydroxy-2-methylbutanoyl-CoA hydro-liase, EC 4.2.1.17
   2-methyl-3-hydroxy-butyryl-CoA ⇌ H2O + Tiglyl-CoA  (cytosol_0)
   Genes: (kb|g.1421.peg.3324) or (kb|g.1421.peg.657) or (kb|g.1421.peg.4043) or (kb|g.1421.peg.873) or (kb|g.1421.peg.3944) or (kb|g.1421.peg.994) or (kb|g.1421.peg.3929) or (kb|g.1421.peg.2737)

Subsystem: Valine, leucine and isoleucine degradation